One subsystem of Path2Models BMID000000142104, a genome-scale metabolic model of Nonlabens dokdonensis (strain DSM 17205 / KCTC 12402 / DSW-6): 2 reactions and 1 gene.
The model assigns no subsystems; reactions are grouped by the KEGG pathway of their KEGG reaction, so a group may be only a fragment of its pathway. Arrows are two-way because the pipeline did not curate directions.

- H2O + 4-Fluoromuconolactone <=> 2 H(+) + maleylacetate + fluoride in the intracellular. 4-fluoromuconolactone lactonohydrolase (EC 3.1.1.45), encoded by DDD_3336.
- H2O + 5-Fluoromuconolactone <=> 2 H(+) + maleylacetate + fluoride in the intracellular. 5-fluoromuconolactone lactonohydrolase (EC 3.1.1.45), encoded by DDD_3336.

Subsystem: Fluorobenzoate degradation